Recon3D_consistent (saracardoso/Metabolic_Models): Fatty acid oxidation (part 2 of 4)
Organism: Homo sapiens
768 reactions and 81 genes.
The model file names no subsystems; reactions are grouped by the subsystem or pathway that their identifiers have in BiGG, VMH, KEGG or MetaCyc, so a group may be only a fragment of its pathway.

reaction | equation | compartment | EC | gene rule | PMID
FAOXC18280m: Beta oxidation of fatty acid | 5 CoA + 3 FAD + 5 H2O + Linoelaidyl coenzyme A + 5 NAD+ → 5 Acetyl-CoA + 3 FADH2 + 5 H+ + 5 NADH + Octanoyl-CoA (n-C8:0CoA) | mitochondria | - | ACADM or ACADS | -
FAOXC2031836m: Beta oxidation of fatty acid | CoA + Dihomo-gamma-linolenyl coenzyme A + FAD + H2O + NAD+ → Acetyl-CoA + FADH2 + H+ + Gamma-linolenoyl-CoA + NADH | mitochondria | - | ACADS or ACADM | -
FAOXC183806m: Beta oxidation of fatty acid | 5 CoA + 5 H2O + Gamma-linolenoyl-CoA + 5 NAD+ + 2 O2 → 5 Acetyl-CoA + 2 Hydrogen peroxide + 5 H+ + 5 NADH + Octanoyl-CoA (n-C8:0CoA) | mitochondria | - | ACADM or ACADS | -
FAOXC183C163Gm: Fatty Acid Beta Oxidation (C18:3->C16:3), Mitochondrial | CoA + FAD + H2O + Gamma-linolenoyl-CoA + NAD+ → 4,7,10-Hexadecatrienoyl Coenzyme A + Acetyl-CoA + FADH2 + H+ + NADH | mitochondria | - | ACADVL and HADHA and HADHB | -
FAOXC163C164Gm: Fatty Acid Beta Oxidation (C16:3->C16:4), Mitochondrial | 4,7,10-Hexadecatrienoyl Coenzyme A + FAD → FADH2 + 2,4,7,10-Hexadecatetraenoyl Coenzyme A | mitochondria | - | ACADVL | -
FAOXC164GC163m: Fatty Acid Beta Oxidation (C16:4->C16:3), Mitochondrial | H+ + 2,4,7,10-Hexadecatetraenoyl Coenzyme A + NADPH → 3,7,10-Hexadecatrienoyl Coenzyme A + NADP+ | mitochondria | - | DECR1 | -
FAOXC163Gm: Isomerization (C16:3), Mitochondrial | 3,7,10-Hexadecatrienoyl Coenzyme A → 2,7,10-Hexadecatrienoyl Coenzyme A | mitochondria | - | ECI1 | -
FAOXC163GC142m: Fatty Acid Beta Oxidation (C16:3->C14:2), Mitochondrial | 2,7,10-Hexadecatrienoyl Coenzyme A + CoA + H2O + NAD+ → Acetyl-CoA + H+ + NADH + 5,8-Tetradecadienoyl Coenzyme A | mitochondria | - | HADHA and HADHB | -
FAOXC142C122m: Fatty Acid Beta Oxidation (C14:2->C12:2), Mitochondrial | CoA + FAD + H2O + NAD+ + 5,8-Tetradecadienoyl Coenzyme A → 3,6-Dodecadienoyl Coenzyme A + Acetyl-CoA + FADH2 + H+ + NADH | mitochondria | - | ACADVL and HADHA and HADHB | -
FAOXC122m: Isomerization (C12:2), Mitochondrial | 3,6-Dodecadienoyl Coenzyme A → 2,6-Dodecadienoyl Coenzyme A | mitochondria | - | ECI1 | -
FAOXC122C101m: Fatty Acid Beta Oxidation (C12:2->C10:1), Mitochondrial | 2,6-Dodecadienoyl Coenzyme A + CoA + H2O + NAD+ → Acetyl-CoA + 4-Decenoyl Coenzyme A + H+ + NADH | mitochondria | - | ECHS1 and HADH and ACAA2 | -
FAOXC2251836m: Beta oxidation of fatty acid | 2 CoA + Docosa-4,7,10,13,16-pentaenoyl coenzyme A + 2 H2O + 2 NAD+ → 2 Acetyl-CoA + 2 H+ + Gamma-linolenoyl-CoA + 2 NADH | mitochondria | - | ACADM or ACADS | -
FAOXC2252053m: Beta oxidation of long chain fatty acid | CoA + Docosa-4,7,10,13,16-pentaenoyl coenzyme A + H2O + NAD+ + O2 → Acetyl-CoA + Hydrogen peroxide + H+ + NADH + Timnodonyl coenzyme A | mitochondria | - | ACADS or ACADM | -
FAOXC2051843m: Beta oxidation of fatty acid | CoA + H2O + NAD+ + Timnodonyl coenzyme A → Acetyl-CoA + H+ + NADH + Stearidonyl coenzyme A | mitochondria | - | ACADM or ACADS | -
FAOXC18480m: Beta oxidation of fatty acid | 5 CoA + FAD + 5 H2O + 5 NAD+ + Stearidonyl coenzyme A → 5 Acetyl-CoA + FADH2 + 5 H+ + 5 NADH + Octanoyl-CoA (n-C8:0CoA) | mitochondria | - | ACADM or ACADS | -
FAOXC184C164m: Fatty Acid Beta Oxidation (C18:4->C16:4), Mitochondrial | CoA + FAD + H2O + NAD+ + Stearidonyl coenzyme A → 4,7,10,13-Hexadecatetraenoyl Coenzyme A + Acetyl-CoA + FADH2 + H+ + NADH | mitochondria | - | ACADVL and HADHA and HADHB | -
FAOXC164C165m: Fatty Acid Beta Oxidation (C16:4->C16:5), Mitochondrial | 4,7,10,13-Hexadecatetraenoyl Coenzyme A + FAD → FADH2 + 2,4,7,10,13-Hexadecapentaenoyl Coenzyme A | mitochondria | - | ACADVL | -
FAOXC165C164m: Fatty Acid Beta Oxidation (C16:5->C16:4), Mitochondrial | H+ + 2,4,7,10,13-Hexadecapentaenoyl Coenzyme A + NADPH → 3,7,10,13-Hexadecatetraenoyl Coenzyme A + NADP+ | mitochondria | - | DECR1 | -
FAOXC164m: Isomerization (C16:4), Mitochondrial | 3,7,10,13-Hexadecatetraenoyl Coenzyme A → 2,7,10,13-Hexadecatetraenoyl Coenzyme A | mitochondria | - | ECI1 | -
FAOXC164C143m: Fatty Acid Beta Oxidation (C16:4->C14:3), Mitochondrial | 2,7,10,13-Hexadecatetraenoyl Coenzyme A + CoA + H2O + NAD+ → 5,8,11-Tetradecatrienoyl Coenzyme A + Acetyl-CoA + H+ + NADH | mitochondria | - | HADHA and HADHB | -
FAOXC143C123m: Fatty Acid Beta Oxidation (C14:3->C12:3), Mitochondrial | 5,8,11-Tetradecatrienoyl Coenzyme A + CoA + FAD + H2O + NAD+ → 3,6,9-Dodecatrienoyl Coenzyme A + Acetyl-CoA + FADH2 + H+ + NADH | mitochondria | - | ACADVL and HADHA and HADHB | -
FAOXC123m: Isomerization (C12:3), Mitochondrial | 3,6,9-Dodecatrienoyl Coenzyme A → 2,6,9-Dodecatrienoyl Coenzyme A | mitochondria | - | ECI1 | -
FAOXC123C102m: Fatty Acid Beta Oxidation (C12:3->C10:2), Mitochondrial | 2,6,9-Dodecatrienoyl Coenzyme A + CoA + H2O + NAD+ → Acetyl-CoA + 4,7-Decadienoyl Coenzyme A + H+ + NADH | mitochondria | - | ECHS1 and HADH and ACAA2 | -
FAOXC102C103m: Fatty Acid Beta Oxidation (C10:2->C10:3), Mitochondrial | 4,7-Decadienoyl Coenzyme A + FAD → 2,4,7-Decatrienoyl Coenzyme A + FADH2 | mitochondria | - | ACADM | -
FAOXC103C102m: Fatty Acid Beta Oxidation (C10:3->C10:2), Mitochondrial | 2,4,7-Decatrienoyl Coenzyme A + H+ + NADPH → 3,7-Decadienoyl Coenzyme A + NADP+ | mitochondria | - | DECR1 | -
FAOXC102m: Isomerization (C10:2), Mitochondrial | 3,7-Decadienoyl Coenzyme A → 2,7-Decadienoyl Coenzyme A | mitochondria | - | ECI1 | -
FAOXC102C81m: Fatty Acid Beta Oxidation (C10:2->C8:1), Mitochondrial | 2,7-Decadienoyl Coenzyme A + CoA + H2O + NAD+ → Acetyl-CoA + H+ + NADH + 5-Octenoyl Coenzyme A | mitochondria | - | ECHS1 and HADH and ACAA2 | -
FAOXC81C61m: Fatty Acid Beta Oxidation (C8:1->C6:1), Mitochondrial | CoA + FAD + H2O + NAD+ + 5-Octenoyl Coenzyme A → Acetyl-CoA + FADH2 + H+ + 3-Hexenoyl Coenzyme A + NADH | mitochondria | - | ACADM and ECHS1 and HADH and ACAA2 | -
FAOXC61m: Isomerization (C6:1), Mitochondrial | 3-Hexenoyl Coenzyme A → Trans-Hex-2-enoyl-CoA | mitochondria | - | ECI1 | -
HMR_9719: Enoyl Coenzyme A Hydratase | 8 CoA + 4 FAD + 8 H2O + 8 NAD+ + Stearidonyl coenzyme A → 9 Acetyl-CoA + 4 FADH2 + 8 H+ + 8 NADH | mitochondria | - | ACAA1 or HSD17B10 or ACADVL or HADHA or ACADL or ACADM or ECHS1 or HADHB or HADH or ACAA2 or ACAD9 | -
HMR_3428: Enoyl Coenzyme A Hydratase | 9 CoA + 4 FAD + 9 H2O + 9 NAD+ + Timnodonyl coenzyme A → 10 Acetyl-CoA + 4 FADH2 + 9 H+ + 9 NADH | mitochondria | - | ACAA1 or HSD17B10 or ACADVL or HADHA or ACADL or ACADM or ECHS1 or HADHB or HADH or ACAA2 or ACAD9 | -
FAOXC226205m: Beta oxidation of long chain fatty acid | Cervonyl coenzyme A + CoA + H2O + NAD+ → Acetyl-CoA + H+ + NADH + Timnodonyl coenzyme A | mitochondria | - | ACADS or ACADM | -
FAOXC260240x_1: Beta Oxidation of Long Chain Fatty Acid | CoA + H2O + Hexacosanoyl CoA n C260CoA + NAD+ + O2 → Acetyl-CoA + Hydrogen peroxide + H+ + NADH + Tetracosanoyl CoA n C240CoA | peroxisome/glyoxysome | - | (HSD17B4 and ACAA1 and ACOX1) or (ACOX1 and ACAA1 and EHHADH) or (ACOX1 and HSD17B4 and ACAA1) or (ACAA1 and ACOX1 and EHHADH) | -
RE1533X: Acetyl Coenzyme A C-Acyltransferase | 3-oxo-cis,cis-5,8-tetradecadienoyl-CoA + CoA ⇌ Cis,Cis-3,6-Dodecadienoyl Coenzyme A + Acetyl-CoA | peroxisome/glyoxysome | - | ACAA1 | -
RE1573X: Dodecenoyl Coenzyme A Isomerase | Cis,Cis-3,6-Dodecadienoyl Coenzyme A ⇌ Trans,Cis-Lauro-2,6-Dienoyl Coenzyme A | peroxisome/glyoxysome | - | ECI2 or EHHADH | -
RE1520X: Enoyl Coenzyme A Hydratase | Trans,Cis-Lauro-2,6-Dienoyl Coenzyme A + H2O ⇌ (3S)-3-hydroxydodec-cis-6-enoyl-CoA | peroxisome/glyoxysome | - | EHHADH | -
RE1527X | (3S)-3-hydroxydodec-cis-6-enoyl-CoA + NAD+ ⇌ 3-oxolaur-6-cis-enoyl-CoA + H+ + NADH | peroxisome/glyoxysome | - | HSD17B4 or EHHADH | -
RE1534X: Acetyl Coenzyme A C-Acyltransferase | 3-oxolaur-6-cis-enoyl-CoA + CoA ⇌ Acetyl-CoA + 4-Decenoyl Coenzyme A | peroxisome/glyoxysome | - | ACAA1 | -
HMR_3475: Choloyl Coenzyme A Hydrolase | Acetyl-CoA + H2O → Acetate + CoA + H+ | peroxisome/glyoxysome | - | ACOT8 | -
RE1531X: Acetyl Coenzyme A C-Acyltransferase | 3-oxolinoleoyl-CoA; 3-oxo-(9Z,12Z)-9,12-Octadecadienoyl CoA + CoA ⇌ Cis,Cis-Palmito-7,10-Dienoyl Coenzyme A + Acetyl-CoA | peroxisome/glyoxysome | - | ACAA1 | -
RE1517X | Cis,Cis-Palmito-7,10-Dienoyl Coenzyme A + FAD ⇌ Trans,Cis,Cis-2,7,10-Hexadecatrienoyl Coenzyme A + FADH2 | peroxisome/glyoxysome | - | ACOX1 or ACOX3 | -
RE1522X: Enoyl Coenzyme A Hydratase | Trans,Cis,Cis-2,7,10-Hexadecatrienoyl Coenzyme A + H2O ⇌ (3S)-3-hydroxy-cis,cis-palmito-7,10-dienoyl-CoA | peroxisome/glyoxysome | - | EHHADH | -
RE1525X: 3-Hydroxyacyl Coenzyme A Dehydrogenase | (3S)-3-hydroxy-cis,cis-palmito-7,10-dienoyl-CoA + NAD+ ⇌ 3-oxo-cis,cis-7,10-hexadecadienoyl-CoA + H+ + NADH | peroxisome/glyoxysome | - | HSD17B4 or EHHADH | -
RE1532X: Acetyl Coenzyme A C-Acyltransferase | 3-oxo-cis,cis-7,10-hexadecadienoyl-CoA + CoA ⇌ Cis,Cis-Myristo-5,8-Dienoyl Coenzyme A + Acetyl-CoA | peroxisome/glyoxysome | - | ACAA1 | -
RE1518X | Cis,Cis-Myristo-5,8-Dienoyl Coenzyme A + FAD → Trans-2-Cis,Cis-5,8-Tetradecatrienoyl Coenzyme A + FADH2 | peroxisome/glyoxysome | - | ACOX1 or ACOX3 | -
RE1521X: Enoyl Coenzyme A Hydratase | Trans-2-Cis,Cis-5,8-Tetradecatrienoyl Coenzyme A + H2O ⇌ 3(S)-hydroxy-5Z,8Z-tetradecadienoyl-CoA | peroxisome/glyoxysome | - | EHHADH | -
RE1526X: 3-Hydroxyacyl Coenzyme A Dehydrogenase | 3(S)-hydroxy-5Z,8Z-tetradecadienoyl-CoA + NAD+ ⇌ 3-oxo-cis,cis-5,8-tetradecadienoyl-CoA + H+ + NADH | peroxisome/glyoxysome | - | HSD17B4 or EHHADH | -
RE2988X: Acetyl Coenzyme A C-Acyltransferase | 3-oxo-dihomo-gama-linolenoyl-CoA + CoA ⇌ Acetyl-CoA + Gamma-linolenoyl-CoA | peroxisome/glyoxysome | - | ACAA1 | -
RE2989X: Acetyl Coenzyme A C-Acyltransferase | 3-Oxo-6Z,9Z,12Z-Octadecatrienoyl Coenzyme A + CoA ⇌ 4Z,7Z,10Z-Hexadecatrienoyl Coenzyme A + Acetyl-CoA | peroxisome/glyoxysome | - | ACAA1 | -
RE2994X: Acyl Coenzyme A Oxidase | 4Z,7Z,10Z-Hexadecatrienoyl Coenzyme A + O2 → 2E,4Z,7Z,10Z-Hexadecatetraenoyl Coenzyme A + Hydrogen peroxide | peroxisome/glyoxysome | - | ACOX3 or ACOX2 or ACOX1 | -
RE2993X: 2,4-Dienoyl Coenzyme A Reductase (NADPH) | 2E,4Z,7Z,10Z-Hexadecatetraenoyl Coenzyme A + H+ + NADPH ⇌ 3Z,7Z,10Z-Hexadecatrienoyl Coenzyme A + NADP+ | peroxisome/glyoxysome | - | DECR2 | -
RE2992X: Dodecenoyl Coenzyme A Isomerase | 3Z,7Z,10Z-Hexadecatrienoyl Coenzyme A ⇌ Trans,Cis,Cis-2,7,10-Hexadecatrienoyl Coenzyme A | peroxisome/glyoxysome | - | ECI2 or EHHADH | -
RE3158X: Acetyl Coenzyme A C-Acyltransferase | 3-oxo-all-cis-6,9,12,15,18-tetracosapentaenoyl-CoA + CoA + 2 H+ ⇌ Acetyl-CoA + Adrenyl coenzyme A | peroxisome/glyoxysome | - | ACAA1 | -
RE2997X: Acyl Coenzyme A Oxidase | Gamma-linolenoyl-CoA + O2 → 2E,6Z,9Z,12Z-Octadecatetraenoyl Coenzyme A + Hydrogen peroxide | peroxisome/glyoxysome | - | ACOX3 or ACOX2 or ACOX1 | -
RE2990X: Enoyl Coenzyme A Hydratase | 2E,6Z,9Z,12Z-Octadecatetraenoyl Coenzyme A + H2O ⇌ 3(S)-Hydroxy-6Z,9Z,12Z-Octadecatrienoyl Coenzyme A | peroxisome/glyoxysome | - | EHHADH | -
RE2991X: 3-Hydroxyacyl Coenzyme A Dehydrogenase | 3(S)-Hydroxy-6Z,9Z,12Z-Octadecatrienoyl Coenzyme A + NAD+ ⇌ 3-Oxo-6Z,9Z,12Z-Octadecatrienoyl Coenzyme A + H+ + NADH | peroxisome/glyoxysome | - | HSD17B4 or EHHADH | -
RE1519X | 4-Decenoyl Coenzyme A + FAD ⇌ 2,4-Decadienoyl Coenzyme A + FADH2 | peroxisome/glyoxysome | - | ACOX1 or ACOX3 | -
FAOXC102C101x: Fatty Acid Beta Oxidation (C10:2->C10:1), Peroxisomal | 2,4-Decadienoyl Coenzyme A + H+ + NADPH → 3-Decenoyl Coenzyme A + NADP+ | peroxisome/glyoxysome | - | DECR2 | -
FAOXC101x: Isomerization (C10:1), Peroxisomal | 3-Decenoyl Coenzyme A → Trans-Dec-2-enoyl-CoA | peroxisome/glyoxysome | - | EHHADH or ECI2 | -
FAOXC101C8x: Fatty Acid Beta Oxidation (C10:1->C8:0), Peroxisomal | CoA + Trans-Dec-2-enoyl-CoA + H2O + NAD+ → Acetyl-CoA + H+ + NADH + Octanoyl-CoA (n-C8:0CoA) | peroxisome/glyoxysome | - | EHHADH and HSD17B4 and ACAA1 | -
r0637: Octanoyl-CoA:L-carnitine O-octanoyltransferase EC:2.3.1.137 | L-Carnitine + Octanoyl-CoA (n-C8:0CoA) → Octanoyl carnitine + CoA | peroxisome/glyoxysome | - | CROT | -
FAOXC8C6x: Fatty Acid Beta Oxidation (C8->C6), Peroxisomal | CoA + H2O + NAD+ + O2 + Octanoyl-CoA (n-C8:0CoA) → Acetyl-CoA + Hydrogen peroxide + H+ + Hexanoyl-CoA (n-C6:0CoA) + NADH | peroxisome/glyoxysome | - | ACOX1 and EHHADH and HSD17B4 and ACAA1 | -
FAOXC6C4x: Fatty Acid Beta Oxidation (C6->C4), Peroxisomal | CoA + H2O + Hexanoyl-CoA (n-C6:0CoA) + NAD+ + O2 → Acetyl-CoA + Butanoyl-CoA + Hydrogen peroxide + H+ + NADH | peroxisome/glyoxysome | - | ACOX1 and EHHADH and HSD17B4 and ACAA1 | -
HMR_3102: Acyl Coenzyme A Oxidase | Butanoyl-CoA + O2 → Crotonoyl-CoA + Hydrogen peroxide | peroxisome/glyoxysome | - | ACOX3 or ACOX1 | -
HXCOAx: Acylcoa Hydrolase, Peroxisome | H2O + Hexanoyl-CoA (n-C6:0CoA) ⇌ CoA + H+ + Hexanoate (n-C6:0) | peroxisome/glyoxysome | - | - | -
HMR_3098: Acyl Coenzyme A Oxidase | Hexanoyl-CoA (n-C6:0CoA) + O2 → Hydrogen peroxide + Trans-Hex-2-enoyl-CoA | peroxisome/glyoxysome | - | ACOX3 or ACOX1 | -
HMR_3099: Enoyl Coenzyme A Hydratase | H2O + Trans-Hex-2-enoyl-CoA → 3S-Hydroxy-Hexanoyl Coenzyme A | peroxisome/glyoxysome | - | EHHADH | -
HMR_3100: 3-Hydroxyacyl Coenzyme A Dehydrogenase | 3S-Hydroxy-Hexanoyl Coenzyme A + NAD+ → 3-Oxo-Hexanoyl Coenzyme A + H+ + NADH | peroxisome/glyoxysome | - | EHHADH or HSD17B4 | -
HMR_3101: Acetyl Coenzyme A C-Acyltransferase | 3-Oxo-Hexanoyl Coenzyme A + CoA → Acetyl-CoA + Butanoyl-CoA | peroxisome/glyoxysome | - | ACAA1 or MYO5B | -
FAOXC61C4x: Fatty Acid Beta Oxidation (C6:1->C4:0), Peroxisomal | CoA + H2O + Trans-Hex-2-enoyl-CoA + NAD+ → Acetyl-CoA + Butanoyl-CoA + H+ + NADH | peroxisome/glyoxysome | - | EHHADH and HSD17B4 and ACAA1 | -
HMR_3094: Acyl Coenzyme A Oxidase | O2 + Octanoyl-CoA (n-C8:0CoA) → (2E)-Octenoyl Coenzyme A + Hydrogen peroxide | peroxisome/glyoxysome | - | ACOX3 or ACOX1 | -
HMR_3095: Enoyl Coenzyme A Hydratase | (2E)-Octenoyl Coenzyme A + H2O → 3S-Hydroxy-Octanoyl Coenzyme A | peroxisome/glyoxysome | - | EHHADH | -
HMR_3096: 3-Hydroxyacyl Coenzyme A Dehydrogenase | 3S-Hydroxy-Octanoyl Coenzyme A + NAD+ → 3-Oxo-Octanoyl Coenzyme A + H+ + NADH | peroxisome/glyoxysome | - | EHHADH or HSD17B4 | -
HMR_3097: Acetyl Coenzyme A C-Acyltransferase | 3-Oxo-Octanoyl Coenzyme A + CoA → Acetyl-CoA + Hexanoyl-CoA (n-C6:0CoA) | peroxisome/glyoxysome | - | ACAA1 or MYO5B | -
HMR_3322: 2, 4-Dienoyl Coenzyme A Reductase (NADPH) | 2,4-Decadienoyl Coenzyme A + H+ + NADH → 3-Decenoyl Coenzyme A + NAD+ | peroxisome/glyoxysome | - | DECR1 or DECR2 | -
HMR_3321: Acyl Coenzyme A Oxidase | 4-Decenoyl Coenzyme A → 2,4-Decadienoyl Coenzyme A + 2 H+ | peroxisome/glyoxysome | - | ACOX3 or ACOX1 | -
FAOXC101C102x: Fatty Acid Beta Oxidation (C10:1->C10:2), Peroxisomal | 4-Decenoyl Coenzyme A + O2 → 2,4-Decadienoyl Coenzyme A + Hydrogen peroxide | peroxisome/glyoxysome | - | ACOX1 | -
HMR_3062: Acyl Coenzyme A Oxidase | O2 + Tetracosanoyl CoA n C240CoA → Trans-tetracos-2-enoyl-CoA + Hydrogen peroxide | peroxisome/glyoxysome | - | ACOX3 or ACOX1 | -
HMR_3063: Enoyl Coenzyme A Hydratase | Trans-tetracos-2-enoyl-CoA + H2O → 3-hydroxytetracosanoyl-CoA(4-) | peroxisome/glyoxysome | - | EHHADH | -
HMR_3064: 3-Hydroxyacyl Coenzyme A Dehydrogenase | 3-hydroxytetracosanoyl-CoA(4-) + NAD+ → 3-oxotetracosanoyl-CoA + H+ + NADH | peroxisome/glyoxysome | - | EHHADH or HSD17B4 | -
HMR_3065: Acetyl Coenzyme A C-Acyltransferase | 3-oxotetracosanoyl-CoA + CoA → Acetyl-CoA + Docosanoyl Coenzyme A | peroxisome/glyoxysome | - | ACAA1 or MYO5B | -
FAOXC22C20x: Fatty Acid Beta Oxidation (C22->C20), Peroxisomal | CoA + Docosanoyl Coenzyme A + H2O + NAD+ + O2 → Acetyl-CoA + Arachidyl coenzyme A + Hydrogen peroxide + H+ + NADH | peroxisome/glyoxysome | - | ACOX1 and EHHADH and HSD17B4 and ACAA1 | -
HMR_3070: Acyl Coenzyme A Oxidase | Arachidyl coenzyme A + O2 → Trans-eicos-2-enoyl-CoA + Hydrogen peroxide | peroxisome/glyoxysome | - | ACOX3 or ACOX1 | -
HMR_3071: Enoyl Coenzyme A Hydratase | Trans-eicos-2-enoyl-CoA + H2O → 3-hydroxyeicosanoyl-CoA (4-) | peroxisome/glyoxysome | - | EHHADH | -
HMR_3072: 3-Hydroxyacyl Coenzyme A Dehydrogenase | 3-hydroxyeicosanoyl-CoA (4-) + NAD+ → 3-oxoicosanoyl-CoA(4-) + H+ + NADH | peroxisome/glyoxysome | - | EHHADH or HSD17B4 | -
HMR_3073: Acetyl Coenzyme A C-Acyltransferase | 3-oxoicosanoyl-CoA(4-) + CoA → Acetyl-CoA + Stearoyl-CoA (n-C18:0CoA) | peroxisome/glyoxysome | - | ACAA1 or MYO5B | -
HMR_3066: Acyl Coenzyme A Oxidase | Docosanoyl Coenzyme A + O2 → Trans-docos-2-enoyl-CoA + Hydrogen peroxide | peroxisome/glyoxysome | - | ACOX3 or ACOX1 | -
HMR_3067: Enoyl Coenzyme A Hydratase | Trans-docos-2-enoyl-CoA + H2O → 3-hydroxydocosanoyl-CoA (4-) | peroxisome/glyoxysome | - | EHHADH | -
HMR_3068: 3-Hydroxyacyl Coenzyme A Dehydrogenase | 3-hydroxydocosanoyl-CoA (4-) + NAD+ → 3-oxodocosanoyl-CoA(4-) + H+ + NADH | peroxisome/glyoxysome | - | EHHADH or HSD17B4 | -
HMR_3069: Acetyl Coenzyme A C-Acyltransferase | 3-oxodocosanoyl-CoA(4-) + CoA → Acetyl-CoA + Arachidyl coenzyme A | peroxisome/glyoxysome | - | ACAA1 or MYO5B | -
FAOXC240200x_1: Beta Oxidation of Long Chain Fatty Acid | 2 CoA + 2 H2O + 2 NAD+ + 2 O2 + Tetracosanoyl CoA n C240CoA → 2 Acetyl-CoA + Arachidyl coenzyme A + 2 Hydrogen peroxide + 2 H+ + 2 NADH | peroxisome/glyoxysome | - | (ACOX1 and HSD17B4 and ACAA1) or (ACAA1 and ACOX1 and EHHADH) or (ACOX1 and ACAA1 and EHHADH) or (HSD17B4 and ACAA1 and ACOX1) | -
FAOXC24C22x: Fatty Acid Beta Oxidation (C24->C22), Peroxisomal | CoA + H2O + NAD+ + O2 + Tetracosanoyl CoA n C240CoA → Acetyl-CoA + Docosanoyl Coenzyme A + Hydrogen peroxide + H+ + NADH | peroxisome/glyoxysome | - | ACOX1 and EHHADH and HSD17B4 and ACAA1 | -
r0311: Palmitate:CoA ligase (AMP-forming) Fatty acid metabolism EC:6.2.1.3 | ATP + CoA + Hexadecanoate (n-C16:0) → AMP + Palmitoyl-CoA (n-C16:0CoA) + Diphosphate | endoplasmic reticulum | 6.2.1.3 | ACSL4 or ACSL3 or ACSBG2 or SLC27A2 or ACSL1 or ACSL6 or ACSL5 | -
r0434: Palmitoyl-CoA:L-carnitine O-palmitoyltransferase Fatty acid metabolism EC:2.3.1.21 | L-Carnitine + Palmitoyl-CoA (n-C16:0CoA) ⇌ CoA + L-Palmitoylcarnitine | endoplasmic reticulum | 2.3.1.21 | CPT1A and CPT2 | -
r0433_1: Palmitoyl Coenzyme A:L-Carnitine O-Palmitoyltransferase | Malonyl-Carnitin + CoA → L-Carnitine + H+ + Malonyl CoA | peroxisome/glyoxysome | - | CPT1A and CPT2 | -
r0437: Palmitoyl-CoA:L-carnitine O-palmitoyltransferase Fatty acid metabolism EC:2.3.1.21 | L-Carnitine + Palmitoyl-CoA (n-C16:0CoA) ⇌ CoA + L-Palmitoylcarnitine | peroxisome/glyoxysome | 2.3.1.21 | CPT1A and CPT2 | -
ADPCOACROT: Production of adipoyl carnitine | Adipoyl-CoA; 5-Carboxypentanoyl-CoA + L-Carnitine ⇌ Adipoyl carnitine; 5-Carboxypentanoyl carnitine + CoA | peroxisome/glyoxysome | - | CROT | -
FAOXC12DCx: Production of Dodecanedioyl Carnitine | Dodecanedioyl Coenzyme A + L-Carnitine ⇌ Dodecanedioyl Carnitine + CoA | peroxisome/glyoxysome | - | CROT | -
SUBERCROT: Production of suberyl carnitine | L-Carnitine + Suberyl-CoA; octadioyl-CoA ⇌ Suberyl carnitine; octanedioyl carnitine + CoA | peroxisome/glyoxysome | - | CROT | -
SUCCCROT: Production of succinyl carnitine | L-Carnitine + Succinyl-CoA ⇌ Succinyl carnitine + CoA | peroxisome/glyoxysome | - | CROT | -
SEBCOACROT: Production of sebacoyl carnitine | L-Carnitine + Sebacoyl Coenzyme A ⇌ Sebacoyl carnitine; decanedioyl carnitin + CoA | peroxisome/glyoxysome | - | CROT | -
r0440: Palmitoyl-CoA:L-carnitine O-palmitoyltransferase Fatty acid metabolism EC:2.3.1.21 | L-Carnitine + Linoleic coenzyme A → CoA + Linoleyl carnitine | peroxisome/glyoxysome | - | CPT1A and CPT2 | -
r0443: Palmitoyl-CoA:L-carnitine O-palmitoyltransferase Fatty acid metabolism EC:2.3.1.21 | C20:4-CoA + L-Carnitine → C20:4 carnitine + CoA | peroxisome/glyoxysome | - | CPT1A and CPT2 | -
r0717: (S)-3-Hydroxyhexadecanoyl Coenzyme A Hydro-Lyase | H2O + Trans-Hexadec-2-enoyl-CoA → 3S-Hydroxyhexadecanoyl Coenzyme A | peroxisome/glyoxysome | - | HADHA and EHHADH and ECHS1 | -
r0715: (S)-3-Hydroxyhexadecanoyl Coenzyme A:NAD+ Oxidoreductase | 3S-Hydroxyhexadecanoyl Coenzyme A + NAD+ → 3-Oxohexadecanoyl-CoA + H+ + NADH | peroxisome/glyoxysome | - | HADHA and EHHADH and HADH | -
r1251: EC:6.2.1.3 | ATP + CoA + Hexadecenoate (n-C16:1) → AMP + Trans-Hexadec-2-enoyl-CoA + Diphosphate | endoplasmic reticulum | - | ACSL4 or ACSL3 or ACSBG2 or SLC27A2 or ACSL1 or ACSL6 or ACSL5 | -
r1252: EC:6.2.1.3 | ATP + CoA + Hexadecenoate (n-C16:1) → AMP + Trans-Hexadec-2-enoyl-CoA + Diphosphate | cytosol | - | ACSL4 or ACSL3 or ACSBG2 or SLC27A2 or ACSL1 or ACSL6 or ACSL5 | -
r1253: Long-Chain-Fatty-Acid---Coa Ligase | ATP + CoA + 8 H+ + Stearidonic acid C18:4, n-3 → AMP + Diphosphate + Stearoyl-CoA (n-C18:0CoA) | endoplasmic reticulum | - | ACSL4 or ACSL3 or ACSBG2 or SLC27A2 or ACSL1 or ACSL6 or ACSL5 | -
r1260: EC:6.2.1.3 | ATP + CoA + Gamma-linolenic acid → AMP + Gamma-linolenoyl-CoA + Diphosphate | endoplasmic reticulum | - | ACSL4 or ACSL3 or ACSBG2 or SLC27A2 or ACSL1 or ACSL6 or ACSL5 | -
r1262: EC:6.2.1.3 | Arachidonic acid + ATP + CoA → AMP + C20:4-CoA + Diphosphate | endoplasmic reticulum | 6.2.1.15 | ACSL4 or ACSL3 or ACSBG2 or SLC27A2 or ACSL1 or ACSL6 or ACSL5 | -
r0441: Palmitoyl-CoA:L-carnitine O-palmitoyltransferase Fatty acid metabolism EC:2.3.1.21 | C20:4-CoA + L-Carnitine ⇌ C20:4 carnitine + CoA | endoplasmic reticulum | - | CPT1A and CPT2 | -
r1487: EC:6.2.1.3 | ATP + CoA + Hexadecenoate (n-C16:1) → AMP + Hexadecenoyl-CoA (n-C16:1CoA) + Diphosphate | endoplasmic reticulum | - | ACSL4 or ACSL3 or ACSBG2 or SLC27A2 or ACSL1 or ACSL6 or ACSL5 | -
r0444: Palmitoyl-CoA:L-carnitine O-palmitoyltransferase Fatty acid metabolism EC:2.3.1.21 | L-Carnitine + Hexadecenoyl-CoA (n-C16:1CoA) → CoA + Hexadecenoyl carnitine | endoplasmic reticulum | - | CPT1A and CPT2 | -
RE1516X | FAD + Linoleic coenzyme A ⇌ Trans,Cis,Cis-2,9,12-Octadecatrienoyl Coenzyme A + FADH2 | peroxisome/glyoxysome | - | ACOX1 or ACOX3 | -
RE1523X: Enoyl Coenzyme A Hydratase | Trans,Cis,Cis-2,9,12-Octadecatrienoyl Coenzyme A + H2O ⇌ (3S)-3-hydroxylinoleoyl-CoA | peroxisome/glyoxysome | - | EHHADH | -
RE0512X: 3-Hydroxyacyl Coenzyme A Dehydrogenase | (3S)-3-hydroxylinoleoyl-CoA + NAD+ ⇌ 3-oxolinoleoyl-CoA; 3-oxo-(9Z,12Z)-9,12-Octadecadienoyl CoA + H+ + NADH | peroxisome/glyoxysome | - | HSD17B4 or EHHADH | -
RE2986X: Enoyl Coenzyme A Hydratase | Trans-2-cis,cis,cis-8,11,14-eicosatetraenoyl-CoA + H2O ⇌ 3(S)-Hydroxy-Dihomo-Gama-Linolenoyl Coenzyme A | peroxisome/glyoxysome | - | EHHADH | -
RE2987X: 3-Hydroxyacyl Coenzyme A Dehydrogenase | 3(S)-Hydroxy-Dihomo-Gama-Linolenoyl Coenzyme A + NAD+ ⇌ 3-oxo-dihomo-gama-linolenoyl-CoA + H+ + NADH | peroxisome/glyoxysome | - | HSD17B4 or EHHADH | -
RE3002X: Dodecenoyl Coenzyme A Isomerase | Trans-2-cis,cis,cis-8,11,14-eicosatetraenoyl-CoA ⇌ Trans-3-Cis-8,11,14-Eicosatetraenoyl Coenzyme A | peroxisome/glyoxysome | - | ECI2 or EHHADH | -
RE2996X: 2,4-Dienoyl Coenzyme A Reductase (NADPH) | 2-Trans-Cis,Cis,Cis,Cis-4,8,11,14-Eicosapentaenoyl Coenzyme A + H+ + NADPH ⇌ Trans-3-Cis-8,11,14-Eicosatetraenoyl Coenzyme A + NADP+ | peroxisome/glyoxysome | - | DECR2 | -
RE3103C: RE3103 | H+ + Gamma-linolenoyl-CoA + Malonyl CoA → 3-oxo-dihomo-gama-linolenoyl-CoA + CO2 + CoA | cytosol | - | ELOVL4 or ELOVL6 or ELOVL5 or ELOVL2 | -
RE3104C: RE3104 | Trans-2-cis,cis,cis-8,11,14-eicosatetraenoyl-CoA + H+ + NADPH ⇌ Dihomo-gamma-linolenyl coenzyme A + NADP+ | cytosol | - | - | -
RE3165C: RE3165 | Dihomo-gamma-linolenyl coenzyme A + H+ + Malonyl CoA → 3-oxo-docosa-cis,cis,cis-10,13,16-trienoyl-CoA + CO2 + CoA | cytosol | - | ELOVL4 or ELOVL6 or ELOVL5 or ELOVL2 | -
RE3166C: RE3166 | 3-oxo-docosa-cis,cis,cis-10,13,16-trienoyl-CoA + H+ + NADPH ⇌ 3(S)-hydroxy-10,13,16-all-cis-docosatrienoyl-CoA + NADP+ | cytosol | - | - | -
RE3167C: RE3167 | 3(S)-hydroxy-10,13,16-all-cis-docosatrienoyl-CoA ⇌ Trans,cis,cis,cis-2,10,13,16-docosatetraenoyl-CoA + H2O | cytosol | - | - | -
RE3168C: RE3168 | Trans,cis,cis,cis-2,10,13,16-docosatetraenoyl-CoA + H+ + NADPH ⇌ Cis,cis,cis-10,13,16-docosatrienoyl-CoA + NADP+ | cytosol | - | - | -
HMR_0438: Palmitoyl Coenzyme A Hydrolase | Cis,cis,cis-10,13,16-docosatrienoyl-CoA + H2O → 10Z,13Z,16Z-Docosatriynoic Acid + CoA + H+ | cytosol | - | ACOT7 or ACOT2 or BAAT or ACOT4 or ACOT1 or ACOT6 or LOC344967 | -
HMR_0406: Palmitoyl Coenzyme A Hydrolase | Dihomo-gamma-linolenyl coenzyme A + H2O → CoA + Dihomo-gamma-linolenic acid (n-6) + H+ | cytosol | - | ACOT7 or ACOT2 or BAAT or ACOT4 or ACOT1 or ACOT6 or LOC344967 | -
RE3247M: Acyl Coenzyme A Oxidase | 25(S)-Trihydroxycoprostanoyl Coenzyme A + O2 → 3alpha,7alpha,12alpha-Trihydroxy-5beta-cholest-24-enoyl-CoA + Hydrogen peroxide | mitochondria | - | ACOX1 | -
RE3247X: Acyl Coenzyme A Oxidase | 25(S)-Trihydroxycoprostanoyl Coenzyme A + O2 → 3alpha,7alpha,12alpha-Trihydroxy-5beta-cholest-24-enoyl-CoA + Hydrogen peroxide | peroxisome/glyoxysome | - | ACOX3 or ACOX2 or ACOX1 | -
RE3110C: RE3110 | H+ + Malonyl CoA + Stearidonyl coenzyme A → 3-keto-eicosa-8,11,14,17-all-cis-tetraenoyl-CoA + CO2 + CoA | cytosol | - | ELOVL4 or ELOVL6 or ELOVL5 or ELOVL2 | -
RE3112C: RE3112 | 3-keto-eicosa-8,11,14,17-all-cis-tetraenoyl-CoA + H+ + NADPH ⇌ 3(S)-hydroxy-all-cis-8,11,14,17-eicosatetraenoyl-CoA + NADP+ | cytosol | - | - | -
RE3113C: RE3113 | 3(S)-hydroxy-all-cis-8,11,14,17-eicosatetraenoyl-CoA ⇌ Eicosa-2E,8Z,11Z,14Z,17Z-pentaenoyl-CoA + H2O | cytosol | - | - | -
RE3106C: RE3106 | Eicosa-2E,8Z,11Z,14Z,17Z-pentaenoyl-CoA + H+ + NADPH ⇌ Eicosatetranoyl coenzyme A + NADP+ | cytosol | - | - | -
RE3170C: RE3170 | Eicosatetranoyl coenzyme A + H+ + Malonyl CoA → 3-oxo-docosa-10,13,16,19-all-cis-tetraenoyl-CoA + CO2 + CoA | cytosol | - | ELOVL4 or ELOVL6 or ELOVL5 or ELOVL2 | -
RE3171C: RE3171 | 3-oxo-docosa-10,13,16,19-all-cis-tetraenoyl-CoA + H+ + NADPH ⇌ 3(S)-hydroxy-docosa-10,13,16,19-all-cis-tetraenoyl-CoA + NADP+ | cytosol | - | - | -
RE3172C: RE3172 | 3(S)-hydroxy-docosa-10,13,16,19-all-cis-tetraenoyl-CoA ⇌ Trans,cis,cis,cis,cis-2,10,13,16,19-docosapentaenoyl-CoA + H2O | cytosol | - | - | -
RE3169C: RE3169 | Trans,cis,cis,cis,cis-2,10,13,16,19-docosapentaenoyl-CoA + H+ + NADPH ⇌ All-cis-10,13,16,19-docosatetraenoyl-CoA + NADP+ | cytosol | - | - | -
RE3174C: RE3174 | All-cis-10,13,16,19-docosatetraenoyl-CoA + H+ + Malonyl CoA → 3-oxo-tetracosa-12,15,18,21-all-cis-tetraenoyl-CoA + CO2 + CoA | cytosol | - | ELOVL4 or ELOVL6 or ELOVL5 or ELOVL2 | -
RE3175C: RE3175 | 3-oxo-tetracosa-12,15,18,21-all-cis-tetraenoyl-CoA + H+ + NADPH ⇌ 3(S)-hydroxy-tetracosa-12,15,18,21-all-cis-tetraenoyl-CoA + NADP+ | cytosol | - | - | -
RE3154C: RE3154 | 3-oxo-tetracosa-9,12,15,18-all-cis-tetraenoyl-CoA + H+ + NADPH ⇌ 3(S)-hydroxy-tetracosa-12,15,18,21-all-cis-tetraenoyl-CoA + NADP+ | cytosol | - | - | -
RE3176C: RE3176 | 3(S)-hydroxy-tetracosa-12,15,18,21-all-cis-tetraenoyl-CoA ⇌ Trans,cis,cis,cis,cis-2,12,15,18,21-tetracosapentaenoyl-CoA + H2O | cytosol | - | - | -
RE3173C: RE3173 | Trans,cis,cis,cis,cis-2,12,15,18,21-tetracosapentaenoyl-CoA + H+ + NADPH ⇌ All-cis-12,15,18,21-tetracosatetraenoyl-CoA + NADP+ | cytosol | - | - | -
HMR_0394: Palmitoyl Coenzyme A Hydrolase | All-cis-12,15,18,21-tetracosatetraenoyl-CoA + H2O → 12Z,15Z,18Z,21Z-Tetracosatetraenoic Acid + CoA + H+ | cytosol | - | ACOT7 or ACOT2 or BAAT or ACOT4 or ACOT1 or ACOT6 or LOC344967 | -
HMR_0390: Palmitoyl Coenzyme A Hydrolase | All-cis-10,13,16,19-docosatetraenoyl-CoA + H2O → 10Z,13Z,16Z,19Z-Docosatetraenoic Acid + CoA + H+ | cytosol | - | ACOT7 or ACOT2 or BAAT or ACOT4 or ACOT1 or ACOT6 or LOC344967 | -
HMR_0358: Palmitoyl Coenzyme A Hydrolase | Eicosatetranoyl coenzyme A + H2O → CoA + Eicosatetranoic acid + H+ | cytosol | - | ACOT7 or ACOT2 or BAAT or ACOT4 or ACOT1 or ACOT6 or LOC344967 | -
RE3114R: Long-Chain-Fatty-Acid- Coenzyme A Ligase | ATP + CoA + Alpha-Linolenic acid, C18:3, n-3 → AMP + Alpha-Linolenoyl-CoA + Diphosphate | endoplasmic reticulum | - | SLC27A2 or ACSL4 or ACSL3 or ACSL1 or ACSL5 or ACSL6 | -
RE3120C: RE3120 | H+ + Malonyl CoA + Timnodonyl coenzyme A → 3-oxo-docosa-7,10,13,16,19-all-cis-pentaenoyl-CoA + CO2 + CoA | cytosol | - | ELOVL4 or ELOVL6 or ELOVL5 or ELOVL2 | -
RE3121C: RE3121 | 3-oxo-docosa-7,10,13,16,19-all-cis-pentaenoyl-CoA + H+ + NADPH ⇌ 3(S)-hydroxy-docosa-7,10,13,16,19-all-cis-pentaenoyl-CoA + NADP+ | cytosol | - | - | -
RE3122C: RE3122 | 3(S)-hydroxy-docosa-7,10,13,16,19-all-cis-pentaenoyl-CoA ⇌ 2-trans-7,10,13,16,19-all-cis-docosahexaenoyl-CoA + H2O | cytosol | - | - | -
RE3119C: RE3119 | 2-trans-7,10,13,16,19-all-cis-docosahexaenoyl-CoA + H+ + NADPH ⇌ Clupanodonyl CoA + NADP+ | cytosol | - | - | -
HMR_0366: Palmitoyl Coenzyme A Hydrolase | Clupanodonyl CoA + H2O → Clupanodonic acid + CoA + H+ | cytosol | - | ACOT7 or ACOT2 or BAAT or ACOT4 or ACOT1 or ACOT6 or LOC344967 | -
RE3146R: Long-Chain-Fatty-Acid- Coenzyme A Ligase | ATP + CoA + Tetracosahexaenoic acid, n-3 → AMP + Diphosphate + Tetracosahexaenoyl coenzyme A | endoplasmic reticulum | - | SLC27A2 or ACSL4 or ACSL3 or ACSL1 or ACSL5 or ACSL6 | -
3HBCOARc: Transport of (R)-3-hydroxybutanoyl-CoA into cytosol | (R)-3-Hydroxybutyryl-CoA [mitochondria] ⇌ (R)-3-Hydroxybutyryl-CoA [cytosol] | several | - | DBI | -
DOCOSACTDe: Uptake of docosanoic acid by cells by diffusion | Behenate, Docosanoate [extracellular space] ⇌ Behenate, Docosanoate [cytosol] | several | - | - | -
DOCOSACT: Activation of docosanoic acid for transport | ATP + CoA + Behenate, Docosanoate → AMP + Docosanoyl Coenzyme A + Diphosphate | cytosol | - | ACSBG1 or ACSBG2 | -
DOCOSACTDr: Transport of Docosanoic Acid by Diffusion | Behenate, Docosanoate [cytosol] ⇌ Behenate, Docosanoate [endoplasmic reticulum] | several | - | - | -
FAOXC22C22DCHYr: Fatty Acid Omega Oxidation by Hydroxylases (C22->C22Dc), Endoplasmatic Reticulum | Behenate, Docosanoate + 2 H+ + 3 NADPH + 3 O2 → Docosanedioicacid + 4 H2O + 3 NADP+ | endoplasmic reticulum | - | CYP4F2 and CYP4F3 | -
DOCOSADIACTD: Transport of Docosanedioic Acid by Diffusion | Docosanedioicacid [endoplasmic reticulum] ⇌ Docosanedioicacid [cytosol] | several | - | - | -
DOCOSDIACTD: Excretion of Docosanedioic Acid | Docosanedioicacid [cytosol] ⇌ Docosanedioicacid [extracellular space] | several | - | - | -
FAOXC22OHC22r: Fatty Acid Omega Oxidation (C22->W-Ohc22), Endoplasmatic Reticulum | Behenate, Docosanoate + NADPH + O2 → H2O + NADP+ + W-Hydroxydocosanoicacid | endoplasmic reticulum | - | CYP4F2 and CYP4F3 | -
OMHDOCOSACTD: Transport of W-Hydroxydocosanoic Acid by Diffusion | W-Hydroxydocosanoicacid [endoplasmic reticulum] ⇌ W-Hydroxydocosanoicacid [cytosol] | several | - | - | -
FAOXOHC22C22DCc: Fatty Acid Omega Oxidation (W-Ohc22->C22Dc) | H2O + 2 NAD+ + W-Hydroxydocosanoicacid → Docosanedioicacid + 2 H+ + 2 NADH | cytosol | - | ADH5 and ALDH3A2 | -
DOCO13EFATP: Absorption Or Uptake of 13-Docosenoic Acid into Cells | ATP [cytosol] + CoA [cytosol] + 13Z)-13-docosenoic acid [extracellular space] → AMP [cytosol] + 13-Docosenoyl Coenzyme A [cytosol] + Diphosphate [cytosol] | several | - | SLC27A1 or SLC27A2 or SLC27A3 or SLC27A4 or SLC27A5 or SLC27A6 | -
FAOXC16OHC16r: Fatty Acid Omega Oxidation (C16->W-Ohc16), Endoplasmatic Reticulum | Hexadecanoate (n-C16:0) + NADPH + O2 → H2O + NADP+ + Omega hydroxy hexadecanoate (n-C16:0) | endoplasmic reticulum | - | CYP4F2 and CYP4F3 | -
OMHPALTD: Transport of W-Hydroxypalmitic Acid by Diffusion | Omega hydroxy hexadecanoate (n-C16:0) [endoplasmic reticulum] ⇌ Omega hydroxy hexadecanoate (n-C16:0) [cytosol] | several | - | - | -
FAOXOHC16C16DCc: Fatty Acid Omega Oxidation (W-Ohc16->C16Dc) | H2O + 2 NAD+ + Omega hydroxy hexadecanoate (n-C16:0) → 2 H+ + Hexadecanediocacid + 2 NADH | cytosol | - | ADH5 and ALDH3A2 | -
HEXDIACtr: Transport of Hexadecanedioc Acid by Diffusion | Hexadecanediocacid [cytosol] ⇌ Hexadecanediocacid [endoplasmic reticulum] | several | - | - | -
FAOXC16DCr: Fatty Acid Activation (C16Dc), Endoplasmatic Reticulum | ATP + CoA + Hexadecanediocacid → AMP + Hexadecanedioyl Coenzyme A + Diphosphate | endoplasmic reticulum | - | ACSL5 | -
HEXDICOAACBPx: Transport of Hexadecanedioyl Coa | Hexadecanedioyl Coenzyme A [endoplasmic reticulum] → Hexadecanedioyl Coenzyme A [peroxisome/glyoxysome] | several | - | DBI | -
FAOXC16DCC14DCx: Fatty Acid Beta Oxidation (C16Dc->C14Dc), Peroxisomal | CoA + H2O + Hexadecanedioyl Coenzyme A + NAD+ + O2 → Acetyl-CoA + Tetradecanedioyl Coenzyme A + Hydrogen peroxide + H+ + NADH | peroxisome/glyoxysome | - | ACOX1 and EHHADH and HSD17B4 and ACAA1 | -
FAOXC14DCC12DCx: Fatty Acid Beta Oxidation (C14Dc->C12Dc), Peroxisomal | Tetradecanedioyl Coenzyme A + CoA + H2O + NAD+ + O2 → Acetyl-CoA + Dodecanedioyl Coenzyme A + Hydrogen peroxide + H+ + NADH | peroxisome/glyoxysome | - | ACOX1 and EHHADH and HSD17B4 and ACAA1 | -
FAOXC12DCC10DCx: Fatty Acid Beta Oxidation (C12Dc->C10Dc), Peroxisomal | Dodecanedioyl Coenzyme A + CoA + H2O + NAD+ + O2 → Acetyl-CoA + Hydrogen peroxide + H+ + NADH + Sebacoyl Coenzyme A | peroxisome/glyoxysome | - | ACOX1 and EHHADH and HSD17B4 and ACAA1 | -
3OHSEBCOAx: Formation of 3-Hydroxy-Sebacoyl Coa | H2O + O2 + Sebacoyl Coenzyme A → 3-Hydroxy-Sebacoyl Coenzyme A + Hydrogen peroxide | peroxisome/glyoxysome | - | (ACOX1 and ECH1) or (ACOX1 and EHHADH) or (ACOX1 and ECH1) or (ACOX1 and EHHADH) | -
3OHSEBACx: Formation of 3-Hydroxy-Sebacic Acid | 3-Hydroxy-Sebacoyl Coenzyme A + H2O → 3-Hydroxy-Sebacic Acid + CoA + H+ | peroxisome/glyoxysome | - | - | -
FAOXC10DCC8DCx: Fatty Acid Beta Oxidation (C10Dc->C8Dc) | CoA + H2O + NAD+ + O2 + Sebacoyl Coenzyme A → Acetyl-CoA + Hydrogen peroxide + H+ + NADH + Suberyl-CoA; octadioyl-CoA | peroxisome/glyoxysome | - | ACOX1 and EHHADH and HSD17B4 and ACAA1 | -
FAOXC8DCC6DCx: Fatty Acid Beta Oxidation (C8Dc->C6Dc), Peroxisomal | CoA + H2O + NAD+ + O2 + Suberyl-CoA; octadioyl-CoA → Acetyl-CoA + Adipoyl-CoA; 5-Carboxypentanoyl-CoA + Hydrogen peroxide + H+ + NADH | peroxisome/glyoxysome | - | ACOX1 and EHHADH and HSD17B4 and ACAA1 | -
ADPCOAPTE: Thioesterification of adipoyl coA for release into cytosol | Adipoyl-CoA; 5-Carboxypentanoyl-CoA + H2O → Adipic acid; hexane-1,6-dioic acid + CoA + H+ | peroxisome/glyoxysome | - | ACOT8 | -
ADPACTD: Transport into cytosol (diffusion) | Adipic acid; hexane-1,6-dioic acid [peroxisome/glyoxysome] ⇌ Adipic acid; hexane-1,6-dioic acid [cytosol] | several | - | - | -
ADPACDAc: Activation of adipic acid for formation of adipoyl carnitine | Adipic acid; hexane-1,6-dioic acid + ATP + CoA → Adipoyl-CoA; 5-Carboxypentanoyl-CoA + AMP + Diphosphate | cytosol | - | - | -
FAOXC6DCC4DCx: Fatty Acid Beta Oxidation (C6Dc->C4Dc), Peroxisomal | Adipoyl-CoA; 5-Carboxypentanoyl-CoA + CoA + H2O + NAD+ + O2 → Acetyl-CoA + Hydrogen peroxide + H+ + NADH + Succinyl-CoA | peroxisome/glyoxysome | - | ACOX1 and EHHADH and HSD17B4 and ACAA1 | -
SUCCOAPET: Thioesterification of succinyl coa for release into cytosol | H2O + Succinyl-CoA → CoA + H+ + Succinate | peroxisome/glyoxysome | 3.1.2.3 | ACOT4 or ACOT8 | -
3HADICOAx: Formation of 3-Hydroxy-Adipoyl Coa | Adipoyl-CoA; 5-Carboxypentanoyl-CoA + H2O + O2 → 3-Hydroxy-Adipoyl Coenzyme A + Hydrogen peroxide | peroxisome/glyoxysome | - | (ACOX1 and ECH1) or (ACOX1 and EHHADH) or (ACOX1 and ECH1) or (ACOX1 and EHHADH) | -
3HADPACx: Formation of 3-Hydroxy-Adipate | 3-Hydroxy-Adipoyl Coenzyme A + H2O → 3-Hydroxy-Adipate + CoA + H+ | peroxisome/glyoxysome | - | - | -
SBCOAACOTx: Thioesterification of suberyl coa for release into cytosol | H2O + Suberyl-CoA; octadioyl-CoA → CoA + H+ + Suberic acid | peroxisome/glyoxysome | - | ACOT8 | -
SUBEACTD: Transport of suberic acid into cytosol (diffusion) | Suberic acid [peroxisome/glyoxysome] ⇌ Suberic acid [cytosol] | several | - | - | -
SUBERICACT: Activation of suberic acid for formation of suberyl carnitine | ATP + CoA + Suberic acid → AMP + Diphosphate + Suberyl-CoA; octadioyl-CoA | cytosol | - | - | -
3OHSUBCOAx: Formation of 3-Hydoxy-Suberyl Coa | H2O + O2 + Suberyl-CoA; octadioyl-CoA → 3-Hydoxy-Suberyl Coenzyme A + Hydrogen peroxide | peroxisome/glyoxysome | - | (ACOX1 and ECH1) or (ACOX1 and EHHADH) or (ACOX1 and ECH1) or (ACOX1 and EHHADH) | -
3OHSUBACx: Formation of 3-Hydoxy-Suberic Acid | 3-Hydoxy-Suberyl Coenzyme A + H2O → 3-Hydoxy-Suberic Acid + CoA + H+ | peroxisome/glyoxysome | - | - | -
SEBCOAPET: Thioesterification of sebacoylcoa for release into cytosol | H2O + Sebacoyl Coenzyme A → CoA + H+ + Sebacicacid | peroxisome/glyoxysome | - | ACOT8 | -
SEBACIDTD: Transport of sebacic acid into cytosol (diffusion) | Sebacicacid [peroxisome/glyoxysome] ⇌ Sebacicacid [cytosol] | several | - | - | -
SEBACACT: Activation of sebacic acidd | ATP + CoA + Sebacicacid → AMP + Diphosphate + Sebacoyl Coenzyme A | cytosol | - | - | -
C12DCACOT: Thioesterification of Dodecanedioyl Coenzyme A for Release into Cytosol | Dodecanedioyl Coenzyme A + H2O → CoA + Dodecanedioic Acid + H+ | peroxisome/glyoxysome | - | ACOT8 | -
C12DCTD: Transport of Dodecanedioic Acid by Diffusion | Dodecanedioic Acid [peroxisome/glyoxysome] ⇌ Dodecanedioic Acid [cytosol] | several | - | - | -